One subsystem of AGORA 1.03 Enterococcus casseliflavus ATCC 12755, a genome-scale metabolic model of Enterococcus casseliflavus ATCC 12755: 16 reactions and 24 genes.

- L-aspartate(1-) + ATP => 4-Phospho-L-aspartate + ADP in the cytosol. aspartate kinase, irreversible, encoded by 888066.3.peg.2867.
- L-Aspartate 4-semialdehyde + NADP+ + phosphate <=> 4-Phospho-L-aspartate + H+ + NADPH in the cytosol. aspartate-semialdehyde dehydrogenase (EC 1.2.1.11), encoded by 888066.3.peg.139.
- Choline + NAD+ => betaine aldehyde + H+ + NADH in the cytosol. choline dehydrogenase (EC 1.1.1, 1.1.1.1), encoded by g.3600.peg.2552 or g.3600.peg.1939 or g.3600.peg.165 or g.3600.peg.1726 or g.3600.peg.33.
- S-Aminomethyldihydrolipoylprotein + 5,6,7,8-Tetrahydrofolate => Dihydrolipolprotein + 5,10-Methylenetetrahydrofolate + Ammonium in the cytosol. glycine cleavage complex (EC 2.1.2.10), encoded by (unknown gene and g.3600.peg.2238) or g.3600.peg.1084.
- Dihydrolipolprotein + NAD+ => H+ + Lipoylprotein + NADH in the cytosol. glycine-cleavage complex (EC 1.8.1.4), encoded by (unknown gene and g.3600.peg.2238) or (g.3600.peg.2238 and unknown genes.
- L-serine + 5,6,7,8-Tetrahydrofolate <=> Glycine + H2O + 5,10-Methylenetetrahydrofolate in the cytosol. Glycine Hydroxymethyltransferase, Reversible (EC 2.1.2.1), encoded by 888066.3.peg.3208.
- L-homoserine + NAD+ <=> L-Aspartate 4-semialdehyde + H+ + NADH in the cytosol. homoserine dehydrogenase (NADH), encoded by 888066.3.peg.1028.
- L-homoserine + NADP+ <=> L-Aspartate 4-semialdehyde + H+ + NADPH in the cytosol. homoserine dehydrogenase (NADPH) (EC 1.1.1.3), encoded by 888066.3.peg.1028.
- ATP + L-homoserine => ADP + H+ + O-phosphonato-L-homoserine(2-) in the cytosol. homoserine kinase (EC 2.7.1.39), encoded by 888066.3.peg.1030.
- H2O + O-phosphonato-L-homoserine(2-) => phosphate + L-threonine in the cytosol. Threonine Synthase (EC 4.2.3.1), encoded by 888066.3.peg.1029.
- L-threonine => 2-Oxobutanoate + Ammonium in the cytosol. L-Threonine Deaminase (EC 4.3.1.19), encoded by 888066.3.peg.2200 or 888066.3.peg.2482.
- 3-Phospho-D-glycerate + NAD+ <=> 3-phosphonatooxypyruvate(3-) + H+ + NADH in the cytosol. 3-Phospho-D-glycerateNAD+ 2-oxidoreductase, encoded by 888066.3.peg.133 or 888066.3.peg.1771 or 888066.3.peg.226 or 888066.3.peg.2377 or 888066.3.peg.411 or 888066.3.peg.679.
- 3-phosphonatooxypyruvate(3-) + L-glutamate(1-) => 2-Oxoglutarate + O-Phospho-L-serine in the cytosol. Phosphoserine Transaminase (EC 2.6.1.52), encoded by 888066.3.peg.132.
- H2O + O-Phospho-L-serine => phosphate + L-serine in the cytosol. Phosphoserine Phosphatase (L-Serine) (EC 3.1.3.3), no gene assigned.
- Hydrogen sulfide + L-serine => L-cysteine + H2O in the cytosol. L-Serine hydro-lyase (adding homocysteine), encoded by g.3600.peg.648.
- pyruvate + L-serine <=> L-alanine + 3-hydroxypyruvate in the cytosol. serine-pyruvate aminotransferase (EC 2.6.1.51), encoded by g.3600.peg.2316 and g.3600.peg.2316.

Subsystem: Glycine, serine, alanine, and threonine metabolism